888060.3 (emmamglass/ProbioticsAndWomensHealth): Chlorocyclohexane and chlorobenzene degradation
Organism: Centipeda periodontii DSM 2778
5 reactions and 2 genes.
The model file names no subsystems; reactions are grouped by the subsystem or pathway that their identifiers have in BiGG, VMH, KEGG or MetaCyc, so a group may be only a fragment of its pathway.
Identifiers like dia:Dtpsy_1592 are KEGG genes, often of other species, which seem to stand in for this genome's matching genes.

1. 1,3,4,6-Tetrachloro-1,4-cyclohexadiene chlorohydrolase, EC 3.8.1.5
   1,3,4,6-Tetrachloro-1,4-cyclohexadiene + H2O <-> H+ + Cl- + 2,4,5-Trichloro-2,5-cyclohexadiene-1-ol  (cytosol)
   Genes: dia:Dtpsy_1592

2. LINB2-RXN, EC 3.8.1.5
   2,4,5-Trichloro-2,5-cyclohexadiene-1-ol + H2O <-> Cl- + 2,5-Dichloro-2,5-cyclohexadiene-1,4-diol + H+  (cytosol)
   Genes: dia:Dtpsy_1592

3. beta-hexachlorocyclohexane halidohydrolase, EC 3.8.1.5
   beta-BHC + H2O <-> beta-2,3,4,5,6-Pentachlorocyclohexanol + H+ + Cl-  (cytosol)
   Genes: dia:Dtpsy_1592

4. beta-2,3,4,5,6-Pentachlorocyclohexanol halidohydrolase, EC 3.8.1.5
   H2O + beta-2,3,4,5,6-Pentachlorocyclohexanol <-> beta-2,3,5,6-Tetrachloro-1,4-cyclohexanediol + H+ + Cl-  (cytosol)
   Genes: dia:Dtpsy_1592

5. rxn03691, EC 5.5.1.1
   3-Chloro-cis,cis-muconate + H+ <-> Protoanemonin + CO2 + Cl-  (cytosol)
   Genes: rer:RER_54220

Genes: dia:Dtpsy_1592, rer:RER_54220